One subsystem of GCA_036503815.1 (dienerlab/2026_strain_course), a genome-scale metabolic model of an organism or community that the file does not name: 16 reactions and 15 genes.

1. 5-Methyltetrahydrofolate:L-homocysteine S-methyltransferase, EC 2.1.1.13
   Homocysteine + 5-Methyltetrahydrofolate → L-Methionine + Tetrahydrofolate  (cytosol)
   Genes: AP027764_1_4245
   KEGG R00946; MetaNetX MNXR101481

2. 5,6,7,8-Tetrahydrofolate:NAD+ oxidoreductase, EC 1.5.1.3
   NAD + Tetrahydrofolate ⇌ H+ + NADH + Dihydrofolate  (cytosol)
   Genes: AP027764_1_20 or AP027764_1_2254 or AP027764_1_2269 or AP027764_1_2557 or AP027764_1_2726 or AP027764_1_3155 or AP027764_1_3770 or AP027764_1_970
   KEGG R00936; MetaNetX MNXR97402

3. 5,6,7,8-Tetrahydrofolate:NADP+ oxidoreductase, EC 1.5.1.3
   NADP + Tetrahydrofolate ⇌ H+ + NADPH + Dihydrofolate  (cytosol)
   Genes: AP027764_1_20 or AP027764_1_2254 or AP027764_1_2269 or AP027764_1_2557 or AP027764_1_2726 or AP027764_1_3155 or AP027764_1_3770 or AP027764_1_970
   KEGG R00939; MetaNetX MNXR97401

4. Dihydrofolate:NAD+ oxidoreductase, EC 1.5.1.3
   NAD + Dihydrofolate ⇌ H+ + NADH + Folate  (cytosol)
   Genes: AP027764_1_20 or AP027764_1_2254 or AP027764_1_2269 or AP027764_1_2557 or AP027764_1_2726 or AP027764_1_3155 or AP027764_1_3770 or AP027764_1_970
   KEGG R02235; MetaNetX MNXR97399

5. Dihydrofolate:NADP+ oxidoreductase, EC 1.5.1.3
   H+ + NADPH + Folate → NADP + Dihydrofolate  (cytosol)
   Genes: AP027764_1_20 or AP027764_1_2254 or AP027764_1_2269 or AP027764_1_2557 or AP027764_1_2726 or AP027764_1_3155 or AP027764_1_3770 or AP027764_1_970
   KEGG R02236; MetaNetX MNXR97400

6. 5,6,7,8-tetrahydrofolate:NADP+ oxidoreductase, EC 1.5.1.3
   2 H+ + 2 NADPH + Folate → 2 NADP + Tetrahydrofolate  (cytosol)
   Genes: AP027764_1_20 or AP027764_1_2254 or AP027764_1_2269 or AP027764_1_2557 or AP027764_1_2726 or AP027764_1_3155 or AP027764_1_3770 or AP027764_1_970
   KEGG R00940; MetaNetX MNXR104810

7. 5,10-Methylenetetrahydrofolate:glycine hydroxymethyltransferase, EC 2.1.2.1
   H2O + Glycine + 5-10-Methylenetetrahydrofolate ⇌ L-Serine + Tetrahydrofolate  (cytosol)
   Genes: AP027764_1_1259
   KEGG R00945; MetaNetX MNXR100142

8. 5,10-methylenetetrahydromethanopterin:glycine hydroxymethyltransferase, EC 2.1.2.1
   L-Serine + H4MPT → H2O + Glycine + 5,10-Methylenetetrahydromethanopterin  (cytosol)
   Genes: AP027764_1_1259 Closed in the default model.

9. glycine synthase, EC 1.4.1.27
   NAD + Glycine + Tetrahydrofolate → CO2 + NH3 + NADH + 5-10-Methylenetetrahydrofolate  (cytosol)
   Genes: AP027764_1_863
   KEGG R01221; MetaNetX MNXR100330

10. 5,10-methylenetetrahydrofolate:NADP+ oxidoreductase, EC 1.5.1.5
   NADP + 5-10-Methylenetetrahydrofolate ⇌ NADPH + 5-10-Methenyltetrahydrofolate  (cytosol)
   Genes: AP027764_1_3278
   KEGG R01220; MetaNetX MNXR101749

11. 5,10-Methenyltetrahydrofolate 5-hydrolase(decyclizing), EC 3.5.4.9
   H2O + 5-10-Methenyltetrahydrofolate ⇌ H+ + 10-Formyltetrahydrofolate  (cytosol)
   Genes: AP027764_1_3278
   KEGG R01655; MetaNetX MNXR101748

12. 5,10-Methylenetetrahydrofolate:dUMP C-methyltransferase, EC 2.1.1.45
   5-10-Methylenetetrahydrofolate + dUMP → Dihydrofolate + dTMP  (cytosol)
   Genes: AP027764_1_958
   KEGG R02101; MetaNetX MNXR104889

13. TMDSf, EC 2.1.1.45
   5-10-Methylenetetrahydrofolate + dUMP + FMNH2 ⇌ H+ + FMN + Tetrahydrofolate + dTMP  (cytosol)
   Genes: AP027764_1_958

14. 5,6,7,8-Tetrahydrofolate:NAD+ oxidoreductase, EC 1.5.1.3
   2 H+ + 2 NADH + Folate → 2 NAD + Tetrahydrofolate  (cytosol)
   Genes: AP027764_1_20 or AP027764_1_2254 or AP027764_1_2269 or AP027764_1_2557 or AP027764_1_2726 or AP027764_1_3155 or AP027764_1_3770 or AP027764_1_970
   KEGG R00937; MetaNetX MNXR104809

15. 5-Formyltetrahydrofolate cyclo-ligase (ADP-forming), EC 6.3.3.2
   ATP + 5-Formyltetrahydrofolate → Phosphate + ADP + 5-10-Methenyltetrahydrofolate  (cytosol)
   Genes: AP027764_1_855
   KEGG R02301; MetaNetX MNXR99668

16. 5-methyltetrahydropteroyltri-L-glutamate:L-selenohomocysteine Se-methyltransferase, EC 2.1.1.13
   5-Methyltetrahydropteroyltri-L-glutamate + Selenohomocysteine ⇌ Tetrahydropteroyltri-L-glutamate + Selenomethionine  (cytosol)
   Genes: AP027764_1_4245 or AP027764_1_4437

Subsystem: N10-formyl-tetrahydrofolate biosynthesis